1328.24 (emmamglass/Bacterial_Pathogens_GENRE_Database): Arginine and proline metabolism
Organism: Streptococcus anginosus
15 reactions and 21 genes.
The model file names no subsystems; reactions are grouped by the subsystem or pathway that their identifiers have in BiGG, VMH, KEGG or MetaCyc, so a group may be only a fragment of its pathway.
Gene identifiers with a prefix, such as vei:Veis_0353, appear to be sequence matches in KEGG and can belong to other species.

1. 4-Guanidinobutanamide amidohydrolase, EC 3.5.1.4
   4-Guanidinobutanamide + H2O => 4-Guanidinobutanoate + NH3  (cytosol)
   Genes: vei:Veis_0353 or lagg:B0E33_10030 or fbt:D770_25305

2. Amino-Acid N-Acetyltransferase, EC 2.3.1.1
   Acetyl-CoA + L-Glutamate => N-Acetyl-L-glutamate + CoA + H+  (cytosol)
   Genes: pye:A6J80_13645 or sans:DK43_01160 or dein:DAAJ005_18020

3. Acetyl-Coa:Putrescine N-Acetyltransferase, EC 2.3.1.57
   Putrescine + Acetyl-CoA => N-Acetylputrescine + CoA + H+  (cytosol)
   Genes: ljn:T285_04630 or hall:LC1Hm_2442 or apv:Apar_1167 or kol:Kole_0850 or hme:HFX_1972

4. ATP-L-glutamate 5-phosphotransferase, EC 2.7.2.11
   ATP + L-Glutamate <=> L-Glutamyl 5-phosphate + ADP  (cytosol)
   Genes: sans:DK43_06315

5. Glutamate-5-Semialdehyde Dehydrogenase, Glyoxysome, EC 1.2.1.41
   NADPH + H+ + L-Glutamyl 5-phosphate => L-Glutamate5-semialdehyde + NADP + Phosphate  (cytosol)
   Genes: sans:DK43_06310

6. HPROa, EC 1.5.1.2
   trans-4-Hydroxy-L-proline + NAD <=> 3-Hydroxy-L-1-pyrroline-5-carboxylate + NADH + 2 H+  (cytosol)
   Genes: sans:DK43_06305 or fpla:A4U99_07255

7. L-hydroxyproline dehydrogenase (NADP), EC 1.5.1.2
   NADP + trans-4-Hydroxy-L-proline <=> NADPH + 2 H+ + 3-Hydroxy-L-1-pyrroline-5-carboxylate  (cytosol)
   Genes: sans:DK43_06305 or fpla:A4U99_07255

8. Carbamoyl-phosphate:L-ornithine carbamoyltransferase, EC 2.1.3.3
   Ornithine + Carbamoylphosphate => Citrulline + Phosphate + H+  (cytosol)
   Genes: sanc:SANR_0573

9. Urea-1-carboxylate amidohydrolase, EC 3.5.1.54
   Allophanate + H2O + 3 H+ => 2 CO2 + 2 NH3  (cytosol)
   Genes: ndp:E2C04_14660

10. ARGININE-DEIMINASE-RXN, EC 3.5.3.6
   H2O + L-Arginine => NH3 + Citrulline  (cytosol)
   Genes: sans:DK43_07390

11. Creatinine iminohydrolase, EC 3.5.4.1, 3.5.4.21
   Creatinine + H2O + H+ <=> N-Methylhydantoin + NH3  (cytosol)
   Genes: nma:NMA1129

12. L-Ornithine Ammonia-Lyase (Cyclizing; L-Proline-Forming), EC 4.3.1.12
   Ornithine => L-Proline + NH3  (cytosol)
   Genes: car:cauri_1343

13. 1-pyrroline-5-carboxylate reductase, EC 1.5.1.2
   L-Proline + NADP <=> 1-Pyrroline-5-carboxylate + NADPH + 2 H+  (cytosol)
   Genes: sans:DK43_06305 or fpla:A4U99_07255

14. 1-pyrroline-5-carboxylate reductase, EC 1.5.1.2
   NAD + L-Proline <=> NADH + 2 H+ + 1-Pyrroline-5-carboxylate  (cytosol)
   Genes: sans:DK43_06305 or fpla:A4U99_07255

15. Creatinine amidohydrolase, EC 3.5.2.10
   Creatinine + H2O <=> Creatine  (cytosol)
   Genes: crs:FQB35_12790

Genes: vei:Veis_0353, lagg:B0E33_10030, fbt:D770_25305, pye:A6J80_13645, sans:DK43_01160, dein:DAAJ005_18020, ljn:T285_04630, hall:LC1Hm_2442, apv:Apar_1167, kol:Kole_0850, hme:HFX_1972, sans:DK43_06315, sans:DK43_06305, fpla:A4U99_07255, sanc:SANR_0573, ndp:E2C04_14660, sans:DK43_07390, nma:NMA1129, car:cauri_1343, crs:FQB35_12790, sans:DK43_06310